AGORA2 Acinetobacter baumannii IS 251: Unassigned
Organism: Acinetobacter baumannii IS 251
5 reactions and 4 genes.

1. Propanoate:CoA ligase (AMP-forming) irreversible
   ATP + H+ + Propionate → Propinol adenylate + Diphosphate  (cytosol)
   Genes: ACINIS251_RS16290

2. Propinol Adenylate:Coa Ligase (AMP-Forming) Ec:6.2.1.17 Ec:6.2.1.1
   Propinol adenylate + CoA ⇌ AMP + H+ + Propanoyl-CoA  (cytosol)
   Genes: ACINIS251_RS16290

3. ATP:(R)-Glycerate 3-Phosphotransferase Ec:2.7.1.31
   ATP + D-glycerate → 3-Phospho-D-glycerate + ADP + H+  (cytosol)
   Genes: ACINIS251_RS13375

4. Isocitrate:NADP+ Oxidoreductase (Decarboxylating) Ec:1.1.1.42
   Isocitrate + NADP+ ⇌ oxalatosuccinate(3-) + H+ + NADPH  (cytosol)
   Genes: ACINIS251_RS14015 or ACINIS251_RS14005

5. Oxalosuccinate:NADP+ Oxidoreductase (Decarboxylating) Ec:1.1.1.42
   oxalatosuccinate(3-) + H+ → 2-Oxoglutarate + CO2  (cytosol)
   Genes: ACINIS251_RS14015 or ACINIS251_RS14005

Genes: ACINIS251_RS14015, ACINIS251_RS14005, ACINIS251_RS16290, ACINIS251_RS13375